Nucleotide Salvage Pathway in Escherichia coli str. K-12 substr. MG1655
Subsystem of ecoli_but (nlarusstone/cf_fba), a genome-scale metabolic model of Escherichia coli str. K-12 substr. MG1655. It holds 139 reactions and 77 genes.
The model file names no subsystems; reactions are grouped by the subsystem or pathway that their identifiers have in BiGG, VMH, KEGG or MetaCyc, so a group may be only a fragment of its pathway.

reaction | equation | compartment | EC | gene rule | PMID
2',3'-cyclic-nucleotide phosphodiesterase (UMP) (periplasm) | 2',3'-Cyclic UMP + H2O → 3'-UMP + H+ | periplasm | 3.1.4.16 | cpdB [b4213] | -
3'-nucleotidase (UMP) (periplasm) | 3'-UMP + H2O → Phosphate + Uridine | periplasm | 3.1.3.6 | cpdB [b4213] | -
2',3'-cyclic-nucleotide phosphodiesterase (CMP) (periplasm) | 2',3'-Cyclic CMP + H2O → 3'-cmp + H+ | periplasm | 3.1.4.16 | cpdB [b4213] | -
3'-nucleotidase (CMP) (periplasm) | 3'-cmp + H2O → Cytidine + Phosphate | periplasm | 3.1.3.6 | cpdB [b4213] | -
2',3'-cyclic-nucleotide phosphodiesterase (AMP) (periplasm) | 2',3'-Cyclic AMP + H2O → 3'-AMP + H+ | periplasm | 3.1.4.16 | cpdB [b4213] | -
3'-nucleotidase (AMP) (periplasm) | 3'-AMP + H2O → Adenosine + Phosphate | periplasm | 3.1.3.6 | cpdB [b4213] | -
2',3'-cyclic-nucleotide phosphodiesterase (GMP) (periplasm) | 2',3'-Cyclic GMP + H2O → 3'-GMP + H+ | periplasm | 3.1.4.16 | cpdB [b4213] | -
3'-nucleotidase (GMP) (periplasm) | 3'-GMP + H2O → Guanosine + Phosphate | periplasm | 3.1.3.6 | cpdB [b4213] | -
adenylate kinase | AMP + ATP ⇌ 2 ADP | cytoplasm | 2.7.4.3 | adk [b0474] | -
adentylate kinase (GTP) | AMP + GTP ⇌ ADP + GDP | cytoplasm | 2.7.4.10, 2.7.4.4 | adk [b0474] | -
adenylate cyclase | ATP → cAMP + Diphosphate | cytoplasm | 4.6.1.1 | cyaA [b3806] | -
3',5'-cyclic-nucleotide phosphodiesterase | cAMP + H2O → AMP + H+ | cytoplasm | 3.1.4.17, 3.1.4.53 | dosP [b1489] | -
ADPribose diphosphatase | ADPribose + H2O → AMP + 2 H+ + alpha-D-Ribose 5-phosphate | cytoplasm | 3.6.1.13 | nudE [b3397] or nudF [b3034] | -
AMP nucleosidase | AMP + H2O → Adenine + alpha-D-Ribose 5-phosphate | cytoplasm | 3.2.2.4 | amn [b1982] | -
adenine deaminase | Adenine + H2O + H+ → Hypoxanthine + Ammonium | cytoplasm | 3.5.4.2 | adeD [b3665] | -
hypoxanthine dehydrogenase | H2O + Hypoxanthine + Nicotinamide adenine dinucleotide → H+ + Nicotinamide adenine dinucleotide - reduced + Xanthine | cytoplasm | 1.17.1.4 | xdhA [b2866] and xdhB [b2867] and xdhC [b2868] | -
purine-nucleoside phosphorylase (Xanthosine) | Phosphate + Xanthosine ⇌ alpha-D-Ribose 1-phosphate + Xanthine | cytoplasm | 2.4.2.-, 2.4.2.1 | xapA [b2407] | -
purine-nucleoside phosphorylase (Adenosine) | Adenosine + Phosphate ⇌ Adenine + alpha-D-Ribose 1-phosphate | cytoplasm | 2.4.2.1 | deoD [b4384] | -
adenine phosphoribosyltransferase | Adenine + 5-Phospho-alpha-D-ribose 1-diphosphate → AMP + Diphosphate | cytoplasm | 2.4.2.7, 2.4.2.8 | apt [b0469] | -
purine-nucleoside phosphorylase (Deoxyadenosine) | Deoxyadenosine + Phosphate ⇌ 2-Deoxy-D-ribose 1-phosphate + Adenine | cytoplasm | 2.4.2.1 | deoD [b4384] | -
deoxyuridine phosphorylase | Deoxyuridine + Phosphate ⇌ 2-Deoxy-D-ribose 1-phosphate + Uracil | cytoplasm | 2.4.2.1, 2.4.2.2, 2.4.2.3 | deoA [b4382] or deoD [b4384] | -
purine-nucleoside phosphorylase (Deoxyguanosine) | Deoxyguanosine + Phosphate ⇌ 2-Deoxy-D-ribose 1-phosphate + Guanine | cytoplasm | 2.4.2.1, 2.4.2.4 | xapA [b2407] or deoD [b4384] | -
purine-nucleoside phosphorylase (Deoxyinosine) | Deoxyinosine + Phosphate ⇌ 2-Deoxy-D-ribose 1-phosphate + Hypoxanthine | cytoplasm | 2.4.2.1, 2.4.2.4 | xapA [b2407] or deoD [b4384] | -
thymidine phosphorylase | Phosphate + Thymidine ⇌ 2-Deoxy-D-ribose 1-phosphate + Thymine | cytoplasm | 2.4.2.2, 2.4.2.4 | deoA [b4382] | -
hypoxanthine phosphoribosyltransferase (Hypoxanthine) | Hypoxanthine + 5-Phospho-alpha-D-ribose 1-diphosphate → IMP + Diphosphate | cytoplasm | 2.4.2.8 | gpt [b0238] or hpt [b0125] | -
5'-nucleotidase (IMP) | H2O + IMP → Inosine + Phosphate | cytoplasm | 3.1.3.5, 3.1.3.99 | umpG [b2744] | -
Inosine hydrolase | H2O + Inosine → Hypoxanthine + D-Ribose | cytoplasm | 3.2.2.1, 3.2.2.2, 3.2.2.8 | rihC [b0030] | -
purine-nucleoside phosphorylase (Inosine) | Inosine + Phosphate ⇌ Hypoxanthine + alpha-D-Ribose 1-phosphate | cytoplasm | 2.4.2.1, 2.4.2.15 | xapA [b2407] or deoD [b4384] | -
purine-nucleoside phosphorylase (Guanosine) | Guanosine + Phosphate ⇌ Guanine + alpha-D-Ribose 1-phosphate | cytoplasm | 2.4.2.1, 2.4.2.15 | xapA [b2407] or deoD [b4384] | -
guanine deaminase | Guanine + H2O + H+ → Ammonium + Xanthine | cytoplasm | 3.5.4.3 | guaD [b2883] | -
xanthine dehydrogenase | H2O + Nicotinamide adenine dinucleotide + Xanthine → H+ + Nicotinamide adenine dinucleotide - reduced + Urate | cytoplasm | 1.17.1.4 | xdhA [b2866] and xdhB [b2867] and xdhC [b2868] | -
xanthine phosphoribosyltransferase | 5-Phospho-alpha-D-ribose 1-diphosphate + Xanthine → Diphosphate + Xanthosine 5'-phosphate | cytoplasm | 2.4.2.22, 2.4.2.8 | gpt [b0238] | -
5'-nucleotidase (XMP) | H2O + Xanthosine 5'-phosphate → Phosphate + Xanthosine | cytoplasm | 3.1.3.5 | umpG [b2744] | -
Xanthosine hydrolase | H2O + Xanthosine → D-Ribose + Xanthine | cytoplasm | 3.2.2.1 | rihC [b0030] | -
guanine phosphoribosyltransferase | Guanine + 5-Phospho-alpha-D-ribose 1-diphosphate → GMP + Diphosphate | cytoplasm | 2.4.2.22, 2.4.2.7, 2.4.2.8 | gpt [b0238] or hpt [b0125] | -
guanylate kinase (GMP:ATP) | ATP + GMP ⇌ ADP + GDP | cytoplasm | 2.7.4.8 | gmk [b3648] | -
5'-nucleotidase (GMP) | GMP + H2O → Guanosine + Phosphate | cytoplasm | 3.1.3.5 | umpG [b2744] | -
guanosine kinase | ATP + Guanosine → ADP + GMP + H+ | cytoplasm | 2.7.1.73 | gsk [b0477] | -
pyrimidine-nucleoside phosphorylase (uracil) | Phosphate + Uridine ⇌ alpha-D-Ribose 1-phosphate + Uracil | cytoplasm | 2.4.2.2, 2.4.2.3 | udp [b3831] | -
dihydrouracil dehydrogenase (NAD) | 5,6-dihydrouracil + Nicotinamide adenine dinucleotide ⇌ H+ + Nicotinamide adenine dinucleotide - reduced + Uracil | cytoplasm | 1.3.1.1 | preA [b2147] and preT [b2146] | -
pyrimidine oxygenase | H+ + Nicotinamide adenine dinucleotide - reduced + O2 + Uracil → Nicotinamide adenine dinucleotide + Ureidoacrylate peracid | cytoplasm | - | rutA [b1012] and rutF [b1007] | -
peroxyureidoacrylate hydrolase | H2O + Ureidoacrylate peracid → Carbamate + H+ + Peroxyaminoacrylate | cytoplasm | 3.5.1.110 | rutB [b1011] | -
carbamate deaminase | Carbamate + 2 H+ → CO2 + Ammonium | cytoplasm | 3.5.1.110, 4.2.1.104 | none (spontaneous) | -
peroxyaminoacrylate reductase | Nicotinamide adenine dinucleotide - reduced + Peroxyaminoacrylate → 3-Aminoacrylate + H2O + Nicotinamide adenine dinucleotide | cytoplasm | - | rutC [b1010] | -
3-aminoacrylate hydrolase | 3-Aminoacrylate + H2O + H+ → Malonate semialdehyde + Ammonium | cytoplasm | 3.5.1.- | rutD [b1009] | -
malonic semialdehyde reductase | H+ + Malonate semialdehyde + Nicotinamide adenine dinucleotide phosphate - reduced → 3-Hydroxypropanoate + Nicotinamide adenine dinucleotide phosphate | cytoplasm | 1.1.1.-, 1.1.1.298 | rutE [b1008] or ydfG [b1539] | -
uracil phosphoribosyltransferase | 5-Phospho-alpha-D-ribose 1-diphosphate + Uracil → Diphosphate + UMP | cytoplasm | 2.4.2.9 | upp [b2498] | -
5'-nucleotidase (UMP) | H2O + UMP → Phosphate + Uridine | cytoplasm | 3.1.3.5 | umpG [b2744] or yjjG [b4374] | -
uridine kinase (GTP:Uridine) | GTP + Uridine → GDP + H+ + UMP | cytoplasm | 2.7.1.48 | udk [b2066] | -
UMP kinase | ATP + UMP ⇌ ADP + UDP | cytoplasm | 2.7.4.14, 2.7.4.22, 2.7.4.4 | cmk [b0910] or pyrH [b0171] | -
insosine kinase | ATP + Inosine → ADP + H+ + IMP | cytoplasm | 2.7.1.73 | gsk [b0477] | -
Ap4A synthetase | 2 ATP + H+ → P1,P4-Bis(5'-adenosyl) tetraphosphate + Diphosphate | cytoplasm | 2.7.7 | lysU [b4129] | -
Ap4A hydrolase | P1,P4-Bis(5'-adenosyl) tetraphosphate + H2O → 2 ADP + 2 H+ | cytoplasm | 3.6.1.41 | apaH [b0049] | -
Ap5A hydrolase | P1,P5-Bis(5'-adenosyl) pentaphosphate + H2O → ADP + ATP + 2 H+ | cytoplasm | 3.6.1.61 | apaH [b0049] | -
ATP amine hydrolysis (spontaneous) | ATP + H2O + H+ → ITP + Ammonium | cytoplasm | 3.5.4.17, 3.5.4.18 | none (spontaneous) | -
adentylate kinase (ITP) | AMP + ITP ⇌ ADP + IDP | cytoplasm | - | adk [b0474] | -
nucleoside-triphosphatase (ITP) | H2O + ITP → H+ + IDP + Phosphate | cytoplasm | 3.6.1, 3.6.1.5 | rsgA [b4161] or yjjX [b4394] | -
Nucleoside triphosphate pyrophosphorylase (itp) | H2O + ITP → H+ + IMP + Diphosphate | cytoplasm | 3.6.1.-, 3.6.1.8, 3.6.1.9 | rdgB [b2954] | -
CMP nucleosidase | CMP + H2O → Cytosine + alpha-D-Ribose 5-phosphate | cytoplasm | 3.2.2.10 | - | -
Cytosine deaminase | Cytosine + H2O + H+ → Ammonium + Uracil | cytoplasm | 3.5.4.1 | codA [b0337] | -
cytidylate kinase (CMP) | ATP + CMP ⇌ ADP + CDP | cytoplasm | 2.7.4.14, 2.7.4.25 | cmk [b0910] | -
nucleoside-diphosphate kinase (ATP:CDP) | ATP + CDP ⇌ ADP + CTP | cytoplasm | 2.7.4.6 | ndk [b2518] or adk [b0474] | -
nucleoside-triphosphatase (CTP) | CTP + H2O → CDP + H+ + Phosphate | cytoplasm | 3.6.1.15, 3.6.1.5 | rsgA [b4161] | -
ribonucleoside-diphosphate reductase (CDP) | CDP + Reduced thioredoxin → dCDP + H2O + Oxidized thioredoxin | cytoplasm | 1.17.4.1 | ((nrdA [b2234] and nrdB [b2235]) and trxA [b3781]) or ((nrdA [b2234] and nrdB [b2235]) and trxC [b2582]) | -
cytidylate kinase (dCMP) | ATP + dCMP ⇌ ADP + dCDP | cytoplasm | 2.7.4.13, 2.7.4.14, 2.7.4.25 | cmk [b0910] | -
nucleoside-diphosphate kinase (ATP:dCDP) | ATP + dCDP ⇌ ADP + dCTP | cytoplasm | 2.7.4.6 | adk [b0474] or ndk [b2518] | -
dCTP deaminase | dCTP + H2O + H+ → dUTP + Ammonium | cytoplasm | 3.5.4.13 | dcd [b2065] | -
dUTP diphosphatase | dUTP + H2O → dUMP + H+ + Diphosphate | cytoplasm | 3.6.1.-, 3.6.1.23, 3.6.1.9 | dut [b3640] or nudI [b2251] | -
5'-nucleotidase (dUMP) | dUMP + H2O → Deoxyuridine + Phosphate | cytoplasm | 3.1.3.5, 3.1.3.89 | yfbR [b2291] or umpG [b2744] or yjjG [b4374] | -
deoxyuridine kinase (ATP:Deoxyuridine) | ATP + Deoxyuridine → ADP + dUMP + H+ | cytoplasm | 2.7.1.145, 2.7.1.21 | tdk [b1238] | -
thymidylate synthase | dUMP + 5,10-Methylenetetrahydrofolate → 7,8-Dihydrofolate + dTMP | cytoplasm | 2.1.1.45 | thyA [b2827] | -
dTMP kinase | ATP + dTMP ⇌ ADP + dTDP | cytoplasm | 2.7.4.12, 2.7.4.13, 2.7.4.9 | tmk [b1098] | -
nucleoside-diphosphate kinase (ATP:dTDP) | ATP + dTDP ⇌ ADP + dTTP | cytoplasm | 2.7.4.6 | adk [b0474] or ndk [b2518] | -
Nucleoside triphosphate pyrophosphorylase (dttp) | dTTP + H2O → dTMP + H+ + Diphosphate | cytoplasm | 3.6.1.19, 3.6.1.9 | mazG [b2781] or nudI [b2251] | -
5'-nucleotidase (dTMP) | dTMP + H2O → Phosphate + Thymidine | cytoplasm | 3.1.3.35, 3.1.3.5, 3.1.3.89 | yfbR [b2291] or umpG [b2744] or yjjG [b4374] | -
thymidine kinase (ATP:thymidine) | ATP + Thymidine → ADP + dTMP + H+ | cytoplasm | 2.7.1.145, 2.7.1.21 | tdk [b1238] | -
nucleoside-diphosphate kinase (ATP:dUDP) | ATP + dUDP ⇌ ADP + dUTP | cytoplasm | 2.7.4.6 | ndk [b2518] or adk [b0474] | -
Nucleoside triphosphate pyrophosphorylase (dctp) | dCTP + H2O → dCMP + H+ + Diphosphate | cytoplasm | 3.6.1.12, 3.6.1.65, 3.6.1.9 | mazG [b2781] or nudI [b2251] or nudG [b1759] | -
5'-nucleotidase (dCMP) | dCMP + H2O → Deoxycytidine + Phosphate | cytoplasm | 3.1.3.5, 3.1.3.89 | umpG [b2744] or yfbR [b2291] | -
deoxycytidine deaminase | Deoxycytidine + H2O + H+ → Deoxyuridine + Ammonium | cytoplasm | 3.5.4.5 | cdd [b2143] | -
ribonucleoside-diphosphate reductase (CDP) (glutaredoxin) | CDP + glutaredoxin (reduced) → dCDP + glutaredoxin (oxidized) + H2O | cytoplasm | - | (grxA [b0849] and (nrdE [b2675] and nrdF [b2676])) or (grxC [b3610] and (nrdE [b2675] and nrdF [b2676])) or (grxD [b1654] and (nrdE [b2675] and nrdF [b2676])) or (grxB [b1064] and (nrdE [b2675] and nrdF [b2676])) | -
Nucleoside triphosphate pyrophosphorylase (ctp) | CTP + H2O → CMP + H+ + Diphosphate | cytoplasm | 3.6.1.65, 3.6.1.8, 3.6.1.9 | nudG [b1759] or mazG [b2781] | -
ribonucleoside-triphosphate reductase (CTP) (flavodoxin) | CTP + 2 Flavodoxin reduced + 2 H+ → dCTP + 2 flavodoxin semi oxidized + H2O | cytoplasm | - | (fldA [b0684] and fpr [b3924] and nrdD [b4238] and nrdG [b4237]) or (fldB [b2895] and fpr [b3924] and nrdD [b4238] and nrdG [b4237]) or (fldA [b0684] and nrdD [b4238]) or (fldB [b2895] and nrdD [b4238]) | -
Gp4G hydrolase | P1,P4-Bis(5'-guanosyl) tetraphosphate + H2O → 2 GDP + 2 H+ | cytoplasm | - | apaH [b0049] | -
GTP amine hydrolysis (spontaneous) | GTP + H2O + H+ → Ammonium + XTP | cytoplasm | - | none (spontaneous) | -
nucleoside-triphosphatase (XTP) | H2O + XTP → H+ + Phosphate + XDP | cytoplasm | 3.6.1 | yjjX [b4394] | -
Nucleoside triphosphate pyrophosphorylase (xtp) | H2O + XTP → H+ + Diphosphate + Xanthosine 5'-phosphate | cytoplasm | 3.6.1.-, 3.6.1.66 | rdgB [b2954] | -
guanylate cyclase | GTP → 3',5'-Cyclic GMP + Diphosphate | cytoplasm | 4.6.1.1, 4.6.1.2 | - | -
3',5'-cyclic-nucleotide phosphodiesterase | 3',5'-Cyclic GMP + H2O → GMP + H+ | cytoplasm | 3.1.4.17, 3.1.4.35 | dosP [b1489] | -
nucleoside-diphosphate kinase (ATP:GDP) | ATP + GDP ⇌ ADP + GTP | cytoplasm | 2.7.4.6 | adk [b0474] or ndk [b2518] | -
nucleoside-diphosphate kinase (ATP:UDP) | ATP + UDP ⇌ ADP + UTP | cytoplasm | 2.7.4.6 | adk [b0474] or ndk [b2518] | -
Nucleoside triphosphate pyrophosphorylase (utp) | H2O + UTP → H+ + Diphosphate + UMP | cytoplasm | 3.6.1.8, 3.6.1.9 | mazG [b2781] | -
ribonucleoside-triphosphate reductase (UTP) (flavodoxin) | 2 Flavodoxin reduced + 2 H+ + UTP → dUTP + 2 flavodoxin semi oxidized + H2O | cytoplasm | - | (fldA [b0684] and fpr [b3924] and nrdD [b4238] and nrdG [b4237]) or (fldB [b2895] and fpr [b3924] and nrdD [b4238] and nrdG [b4237]) or (fldA [b0684] and nrdD [b4238]) or (fldB [b2895] and nrdD [b4238]) | -
nicotinate-nucleotide adenylyltransferase | ATP + H+ + Nicotinate D-ribonucleotide ⇌ Deamino-NAD+ + Diphosphate | cytoplasm | 2.7.7.1, 2.7.7.18 | nadD [b0639] | -
5'-nucleotidase (XMP) | H2O + Xanthosine 5'-phosphate → Phosphate + Xanthosine | periplasm | 3.1.3.5 | ushA [b0480] or aphA [b4055] | -
5'-nucleotidase (IMP) | H2O + IMP → Inosine + Phosphate | periplasm | 3.1.3.5, 3.1.3.99 | ushA [b0480] or aphA [b4055] | -
5'-nucleotidase (dIMP) (periplasm) | dIMP + H2O → Deoxyinosine + Phosphate | periplasm | - | ushA [b0480] or aphA [b4055] | -
5'-nucleotidase (dUMP) | dUMP + H2O → Deoxyuridine + Phosphate | periplasm | 3.1.3.5, 3.1.3.89 | ushA [b0480] or aphA [b4055] | -
5'-nucleotidase (UMP) | H2O + UMP → Phosphate + Uridine | periplasm | 3.1.3.5 | ushA [b0480] or aphA [b4055] | -
5'-nucleotidase (dCMP) | dCMP + H2O → Deoxycytidine + Phosphate | periplasm | 3.1.3.5, 3.1.3.89 | ushA [b0480] or aphA [b4055] | -
5'-nucleotidase (CMP) | CMP + H2O → Cytidine + Phosphate | cytoplasm | 3.1.3.5, 3.1.3.91 | umpG [b2744] | -
cytidine deaminase | Cytidine + H2O + H+ → Ammonium + Uridine | cytoplasm | 3.5.4.5 | cdd [b2143] | -
cytidine kinase (GTP) | Cytidine + GTP → CMP + GDP + H+ | cytoplasm | 2.7.1.213, 2.7.1.48 | udk [b2066] | -
5'-nucleotidase (CMP) | CMP + H2O → Cytidine + Phosphate | periplasm | 3.1.3.5, 3.1.3.91 | ushA [b0480] or aphA [b4055] | -
5'-nucleotidase (dTMP) | dTMP + H2O → Phosphate + Thymidine | periplasm | 3.1.3.35, 3.1.3.5, 3.1.3.89 | ushA [b0480] or aphA [b4055] | -
5'-nucleotidase (dAMP) | dAMP + H2O → Deoxyadenosine + Phosphate | periplasm | 3.1.3.5, 3.1.3.89 | ushA [b0480] or aphA [b4055] | -
5'-nucleotidase (AMP) | AMP + H2O → Adenosine + Phosphate | cytoplasm | 3.1.3.5 | umpG [b2744] | -
Adenosine deaminase | Adenosine + H2O + H+ → Inosine + Ammonium | cytoplasm | 3.5.4.4 | add [b1623] | -
adenosine kinase | Adenosine + ATP → ADP + AMP + H+ | cytoplasm | 2.7.1.20, 2.7.1.74 | adk [b0474] | -
5'-nucleotidase (AMP) | AMP + H2O → Adenosine + Phosphate | periplasm | 3.1.3.5 | ushA [b0480] or aphA [b4055] | -
5'-nucleotidase (dGMP) | dGMP + H2O → Deoxyguanosine + Phosphate | periplasm | 3.1.3.5, 3.1.3.89 | ushA [b0480] or aphA [b4055] | -
5'-nucleotidase (GMP) | GMP + H2O → Guanosine + Phosphate | periplasm | 3.1.3.5 | ushA [b0480] or aphA [b4055] | -
nucleoside-triphosphatase (GTP) | GTP + H2O → GDP + H+ + Phosphate | cytoplasm | 3.6.1.15, 3.6.1.5, 3.6.5.1 | rsgA [b4161] | -
nucleoside-triphosphatase (GTP) (periplasm) | GTP + H2O → GDP + H+ + Phosphate | periplasm | 3.6.1.15, 3.6.1.5, 3.6.5.1 | appA [b0980] | -
Nucleoside triphosphate pyrophosphorylase (gtp) | GTP + H2O → GMP + H+ + Diphosphate | cytoplasm | 3.6.1.-, 3.6.1.8, 3.6.1.9 | mutT [b0099] or mazG [b2781] | -
Nucleoside triphosphate pyrophosphorylase (atp) | ATP + H2O → AMP + H+ + Diphosphate | cytoplasm | 3.6.1.8, 3.6.1.9 | mazG [b2781] | -
Nucleoside triphosphate tripolyhydrolase | GTP + H2O → Guanosine + Inorganic triphosphate | cytoplasm | - | dgt [b0160] | -
ribonucleoside-diphosphate reductase (ADP) | ADP + Reduced thioredoxin → dADP + H2O + Oxidized thioredoxin | cytoplasm | 1.17.4.1 | ((nrdA [b2234] and nrdB [b2235]) and trxC [b2582]) or ((nrdA [b2234] and nrdB [b2235]) and trxA [b3781]) | -
deoxyadenylate kinase | ATP + dAMP ⇌ ADP + dADP | cytoplasm | 2.7.4.11, 2.7.4.13, 2.7.4.3 | adk [b0474] | -
nucleoside-diphosphate kinase (ATP:dADP) | ATP + dADP ⇌ ADP + dATP | cytoplasm | 2.7.4.6 | adk [b0474] or ndk [b2518] | -
dATP amine hydrolysis (spontaneous) | dATP + H2O + H+ → dITP + Ammonium | cytoplasm | - | none (spontaneous) | -
nucleoside-triphosphatase (dITP) | dITP + H2O → dIDP + H+ + Phosphate | cytoplasm | - | yjjX [b4394] | -
Nucleoside triphosphate pyrophosphorylase (ditp) | dITP + H2O → dIMP + H+ + Diphosphate | cytoplasm | 3.6.1.-, 3.6.1.66 | rdgB [b2954] | -
5'-nucleotidase (dIMP) | dIMP + H2O → Deoxyinosine + Phosphate | cytoplasm | - | yfbR [b2291] or umpG [b2744] | -
Nucleoside triphosphate pyrophosphorylase (datp) | dATP + H2O → dAMP + H+ + Diphosphate | cytoplasm | 3.6.1.19, 3.6.1.9 | mazG [b2781] or nudB [b1865] | -
5'-nucleotidase (dAMP) | dAMP + H2O → Deoxyadenosine + Phosphate | cytoplasm | 3.1.3.5, 3.1.3.89 | yfbR [b2291] or umpG [b2744] | -
Deoxyadenosine deaminase | Deoxyadenosine + H2O + H+ → Deoxyinosine + Ammonium | cytoplasm | 3.5.4.4 | add [b1623] | -
ribonucleoside-diphosphate reductase (ADP) (glutaredoxin) | ADP + glutaredoxin (reduced) → dADP + glutaredoxin (oxidized) + H2O | cytoplasm | - | (grxB [b1064] and (nrdE [b2675] and nrdF [b2676])) or (grxC [b3610] and (nrdE [b2675] and nrdF [b2676])) or (grxD [b1654] and (nrdE [b2675] and nrdF [b2676])) or (grxA [b0849] and (nrdE [b2675] and nrdF [b2676])) | -
ribonucleoside-diphosphate reductase (GDP) | GDP + Reduced thioredoxin → dGDP + H2O + Oxidized thioredoxin | cytoplasm | 1.17.4.1 | ((nrdA [b2234] and nrdB [b2235]) and trxA [b3781]) or ((nrdA [b2234] and nrdB [b2235]) and trxC [b2582]) | -
deoxyguanylate kinase (dGMP:ATP) | ATP + dGMP ⇌ ADP + dGDP | cytoplasm | 2.7.4.12, 2.7.4.13, 2.7.4.8 | gmk [b3648] | -
nucleoside-diphosphate kinase (ATP:dGDP) | ATP + dGDP ⇌ ADP + dGTP | cytoplasm | 2.7.4.6 | adk [b0474] or ndk [b2518] | -
Nucleoside triphosphate pyrophosphorylase (dgtp) | dGTP + H2O → dGMP + H+ + Diphosphate | cytoplasm | 3.6.1.-, 3.6.1.19, 3.6.1.9 | mutT [b0099] or mazG [b2781] | -
5'-nucleotidase (dGMP) | dGMP + H2O → Deoxyguanosine + Phosphate | cytoplasm | 3.1.3.5, 3.1.3.89 | yfbR [b2291] or umpG [b2744] | -
Nucleoside triphosphate tripolyhydrolase | dGTP + H2O → Deoxyguanosine + Inorganic triphosphate | cytoplasm | 3.1.5.1 | dgt [b0160] | -
ribonucleoside-diphosphate reductase (GDP) (glutaredoxin) | GDP + glutaredoxin (reduced) → dGDP + glutaredoxin (oxidized) + H2O | cytoplasm | - | (grxA [b0849] and (nrdE [b2675] and nrdF [b2676])) or (grxC [b3610] and (nrdE [b2675] and nrdF [b2676])) or (grxB [b1064] and (nrdE [b2675] and nrdF [b2676])) or (grxD [b1654] and (nrdE [b2675] and nrdF [b2676])) | -
ribonucleoside-diphosphate reductase (UDP) | Reduced thioredoxin + UDP → dUDP + H2O + Oxidized thioredoxin | cytoplasm | 1.17.4.1 | ((nrdA [b2234] and nrdB [b2235]) and trxA [b3781]) or ((nrdA [b2234] and nrdB [b2235]) and trxC [b2582]) | -
ribonucleoside-diphosphate reductase (UDP) (glutaredoxin) | glutaredoxin (reduced) + UDP → dUDP + glutaredoxin (oxidized) + H2O | cytoplasm | - | (grxA [b0849] and (nrdE [b2675] and nrdF [b2676])) or (grxB [b1064] and (nrdE [b2675] and nrdF [b2676])) or (grxC [b3610] and (nrdE [b2675] and nrdF [b2676])) or (grxD [b1654] and (nrdE [b2675] and nrdF [b2676])) | -
ribonucleoside-triphosphate reductase (ATP) (flavodoxin) | ATP + 2 Flavodoxin reduced + 2 H+ → dATP + 2 flavodoxin semi oxidized + H2O | cytoplasm | - | (fldA [b0684] and fpr [b3924] and nrdD [b4238] and nrdG [b4237]) or (fldB [b2895] and fpr [b3924] and nrdD [b4238] and nrdG [b4237]) or (fldA [b0684] and nrdD [b4238]) or (fldB [b2895] and nrdD [b4238]) | -
ribonucleoside-triphosphate reductase (GTP) (flavodoxin) | 2 Flavodoxin reduced + GTP + 2 H+ → dGTP + 2 flavodoxin semi oxidized + H2O | cytoplasm | - | (fldA [b0684] and fpr [b3924] and nrdD [b4238] and nrdG [b4237]) or (fldB [b2895] and fpr [b3924] and nrdD [b4238] and nrdG [b4237]) or (fldA [b0684] and nrdD [b4238]) or (fldB [b2895] and nrdD [b4238]) | -

Genes: cpdB, rutD, add, adeD, adk, cyaA, nudE, nudF, apt, amn, apaH, lysU, codA, cdd, udk, cmk, dcd, gmk, tmk, preA, preT, tdk, deoA, deoD, dut, nudI, gsk, guaD, gpt, hpt, xdhA, xdhB, xdhC, rihC, rutE, ydfG, ndk, nadD, yfbR, umpG, yjjG, ushA, aphA, rsgA, yjjX, appA, mutT, mazG, rdgB, nudG, nudB, dgt, dosP, rutC, xapA, udp, rutA, rutF, nrdA, nrdB, trxC, trxA, grxB, nrdE, nrdF, grxC, grxD, grxA, fldA, fpr, nrdD, nrdG, fldB, thyA, pyrH, upp, rutB